coenzyme B biosynthesis in an organism or community that the file does not name
Subsystem of output (mishakula-group/BioEMMA_article), a genome-scale metabolic model of an organism or community that the file does not name. It holds 6 reactions and 1 gene.

reaction | equation | compartment | EC | gene rule | PMID
Isocitrate:NAD+ oxidoreductase (decarboxylating) | NAD + Isocitrate → CO2 + NADH + 2-Oxoglutarate | cytosol | 1.1.1.87, 1.1.1.286 | BJKHBEAE_00189 | -
(1R,2S)-1-hydroxybutane-1,2,4-tricarboxylate:NAD+ oxidoreductase (decarboxylating) | NAD + Homoisocitrate → CO2 + NADH + 2-Oxoadipate | cytosol | 1.1.1.87, 1.1.1.286 | BJKHBEAE_00189 | -
(1R,2S)-1-hydroxybutane-1,2,4-tricarboxylate:NAD+ oxidoreductase (decarboxylating) | NAD + Homoisocitrate ⇌ H+ + NADH + Oxaloglutarate | cytosol | 1.1.1.87, 1.1.1.286 | BJKHBEAE_00189 | -
(1R,2S)-1-hydroxybutane-1,2,4-tricarboxylate:NAD+ oxidoreductase (decarboxylating) | H+ + Oxaloglutarate → CO2 + 2-Oxoadipate | cytosol | 1.1.1.87, 1.1.1.286 | BJKHBEAE_00189 | -
Isocitrate:NAD+ oxidoreductase (decarboxylating) | NAD + D-threo-Isocitric acid → CO2 + NADH + 2-Oxoglutarate | cytosol | 1.1.1.87, 1.1.1.286 | BJKHBEAE_00189 | -
Isocitrate:NAD+ oxidoreductase (decarboxylating) | NAD + D-erythro-Isocitric acid → CO2 + NADH + 2-Oxoglutarate | cytosol | 1.1.1.87, 1.1.1.286 | BJKHBEAE_00189 | -